Lactobacillus_SEED_model (zimmmermann-kogadeeva-group/GEMsembler): Atrazine degradation
Organism: an organism or community that the file does not name
4 reactions and 3 genes.
The model file names no subsystems; reactions are grouped by the subsystem or pathway that their identifiers have in BiGG, VMH, KEGG or MetaCyc, so a group may be only a fragment of its pathway.

- H2O + H+ + Cyromazine ⇌ NH3 + N-Cyclopropylammeline in the cytosol_0. rxn04779 (EC 3.5.4.-), encoded by WP_003640806.1.
- H2O + H+ + N-Cyclopropylammeline ⇌ NH3 + N-Cyclopropylammelide in the cytosol_0. rxn04780 (EC 3.5.4.-), encoded by WP_003640806.1.
- H2O + H+ + N-Cyclopropylammelide ⇌ Cyanuric acid + Cyclopropylamine in the cytosol_0. rxn04781 (EC 3.5.4.-), encoded by WP_003640806.1.
- H2O + Biuret ⇌ NH3 + Allophanate in the cytosol_0. biuret amidohydrolase (EC 3.5.1.84), encoded by WP_003645922.1 or WP_003644790.1.

Genes: WP_003640806.1, WP_003645922.1, WP_003644790.1